A KEGG organism pathway
Organism: Selenomonas sp. oral taxon 136 (Prokaryotes > Bacteria > other Bacillota > Selenomonas)
Genes are placed on KEGG's reference pathway by orthology. The organism may not use every step.

## Reaction sequence 1
1. L-Arginine => Agmatine. L-Arginine <=> Agmatine + CO2 (R00566, EC 4.1.1.19). Catalysed by arginine decarboxylase: AXE86_00040, AXE86_08805.
2. Agmatine => Putrescine. Agmatine + H2O <=> Putrescine + Urea (R01157, EC 3.5.3.11). Catalysed by agmatinase: AXE86_00030.
3. New starting compound: S-Adenosyl-L-methionine => S-Adenosylmethioninamine. S-Adenosyl-L-methionine + H+ <=> S-Adenosylmethioninamine + CO2 (R00178, EC 4.1.1.50). Catalysed by S-adenosylmethionine decarboxylase: AXE86_00580.
4. S-Adenosylmethioninamine + Putrescine => Spermidine. S-Adenosylmethioninamine + Putrescine <=> 5'-Methylthioadenosine + Spermidine (R01920, EC 2.5.1.16). Catalysed by spermidine synthase: AXE86_00035.

## Reaction sequence 2
1. L-Glutamate => L-Glutamyl 5-phosphate. ATP + L-Glutamate <=> ADP + L-Glutamyl 5-phosphate (R00239, EC 2.7.2.11). Catalysed by glutamate 5-kinase: AXE86_10065.
2. L-Glutamyl 5-phosphate => L-Glutamate 5-semialdehyde. L-Glutamate 5-semialdehyde + Orthophosphate + NADP+ <=> L-Glutamyl 5-phosphate + NADPH + H+ (R03313, EC 1.2.1.41). Catalysed by glutamate-5-semialdehyde dehydrogenase: proA (AXE86_10070).
3. L-Glutamate 5-semialdehyde <=> (S)-1-Pyrroline-5-carboxylate. L-Glutamate 5-semialdehyde <=> (S)-1-Pyrroline-5-carboxylate + H2O (R03314). Non-enzymatic.
4. (S)-1-Pyrroline-5-carboxylate <=> L-Proline. L-Proline + NADP+ <=> (S)-1-Pyrroline-5-carboxylate + NADPH + H+ (R01251, EC 1.5.1.2). Catalysed by pyrroline-5-carboxylate reductase: AXE86_02275.

## Further reactions
* (S)-1-Pyrroline-5-carboxylate <=> L-Proline. L-Proline + NAD+ <=> (S)-1-Pyrroline-5-carboxylate + NADH + H+ (R01248, EC 1.5.1.2). Catalysed by pyrroline-5-carboxylate reductase: AXE86_02275.
* Agmatine => N1-[(S)-3-amino-3-carboxypropyl]agmatine. N1-[(S)-3-amino-3-carboxypropyl]agmatine + NADP+ + H2O <=> Agmatine + L-Aspartate 4-semialdehyde + NADPH + H+ (R13291, EC 1.5.1.55). Catalysed by carboxyaminopropylagmatine dehydrogenase: AXE86_01010.
* N1-[(S)-3-amino-3-carboxypropyl]agmatine => N1-(3-Aminopropyl)agmatine. N1-[(S)-3-amino-3-carboxypropyl]agmatine <=> N1-(3-Aminopropyl)agmatine + CO2 (R13284, EC 4.1.1.127). Catalysed by carboxyaminopropylagmatine decarboxylase: AXE86_01005.
* Creatinine <=> Creatine. Creatinine + H2O <=> Creatine (R01884, EC 3.5.2.10). Catalysed by creatinine amidohydrolase: AXE86_05785.
* L-1-Pyrroline-3-hydroxy-5-carboxylate => Hydroxyproline. Hydroxyproline + NAD+ <=> L-1-Pyrroline-3-hydroxy-5-carboxylate + NADH + H+ (R03291, EC 1.5.1.2). Catalysed by pyrroline-5-carboxylate reductase: AXE86_02275.
* L-1-Pyrroline-3-hydroxy-5-carboxylate => Hydroxyproline. Hydroxyproline + NADP+ <=> L-1-Pyrroline-3-hydroxy-5-carboxylate + NADPH + H+ (R03293, EC 1.5.1.2). Catalysed by pyrroline-5-carboxylate reductase: AXE86_02275.
* L-erythro-4-Hydroxyglutamate => (4R)-4-Hydroxy-2-oxoglutarate. L-erythro-4-Hydroxyglutamate + 2-Oxoglutarate <=> (4R)-4-Hydroxy-2-oxoglutarate + L-Glutamate (R05052, EC 2.6.1.1). Catalysed by aspartate aminotransferase: AXE86_01630.

The pathway described above: Arginine and proline metabolism - Selenomonas sp. oral taxon 136
KEGG pathway selo00330
Class: Metabolism > Amino acid metabolism

## Modules complete in this genome
* Polyamine biosynthesis, arginine => agmatine => putrescine => spermidine (M00133)
* Proline biosynthesis, glutamate => proline (M00015)
